bin8.mdl (vicru93/Community-scale-metabolic-modelling-in-AD): Ubiquinone and other terpenoid-quinone biosynthesis
Organism: an organism or community that the file does not name
10 reactions and 13 genes.
The model file names no subsystems; reactions are grouped by the subsystem or pathway that their identifiers have in BiGG, VMH, KEGG or MetaCyc, so a group may be only a fragment of its pathway.

- 2-Oxoglutarate + L-Tyrosine <-> L-Glutamate + p-hydroxyphenylpyruvate in the cytosol. L-Tyrosine:2-oxoglutarate aminotransferase (EC 2.6.1.57, 2.6.1.1, 2.6.1.5, 2.6.1.9), encoded by (bin8_SPAdes_re-assembly_contigs.fa_assembly.RAST.CDS.1644_mRNA and bin8_SPAdes_re-assembly_contigs.fa_assembly.RAST.CDS.1268 and bin8_SPAdes_re-assembly_contigs.fa_assembly.RAST.CDS.1323 and bin8_SPAdes_re-assembly_contigs.fa_assembly.RAST.CDS.1323_mRNA and bin8_SPAdes_re-assembly_contigs.fa_assembly.RAST.CDS.1644) or bin8_SPAdes_re-assembly_contigs.fa_assembly.RAST.CDS.1268 or (bin8_SPAdes_re-assembly_contigs.fa_assembly.RAST.CDS.651 and bin8_SPAdes_re-assembly_contigs.fa_assembly.RAST.CDS.651_mRNA).
- 4-Hydroxybenzoate + Farnesylfarnesylgeraniol -> 3-Octaprenyl-4-hydroxybenzoate + PPi + H+ in the cytosol. all-trans-octaprenyl-diphosphate:4-hydroxybenzoate 3-octaprenyltransferase (EC 2.5.1.39, 2.5.1.-), no gene assigned.
- H+ + 3-Octaprenyl-4-hydroxybenzoate -> CO2 + 2-Octaprenylphenol in the cytosol. 3-octaprenyl-4-hydroxybenzoate carboxy-lyase (EC 4.1.1.-), no gene assigned.
- Chorismate -> Isochorismate in the cytosol. Chorismate hydroxymutase (EC 5.4.99.6, 5.4.4.2), no gene assigned.
- 2-Oxoglutarate + H+ + Isochorismate -> CO2 + 2-Succinyl-5-enolpyruvyl-6-hydroxy-3-cyclohexene-1-carboxylate in the cytosol. 2-succinyl-5-enolpyruvyl-6-hydroxy-3-cyclohexene-1-carboxylate synthase (EC 2.2.1.9), encoded by bin8_SPAdes_re-assembly_contigs.fa_assembly.RAST.CDS.1065_mRNA and bin8_SPAdes_re-assembly_contigs.fa_assembly.RAST.CDS.1065.
- 2-Succinyl-5-enolpyruvyl-6-hydroxy-3-cyclohexene-1-carboxylate -> Pyruvate + SHCHC in the cytosol. 2-succinyl-6-hydroxy-2,4-cyclohexadiene-1-carboxylate synthase (EC 4.2.99.20), no gene assigned.
- SHCHC -> H2O + Succinylbenzoate in the cytosol. (1R,6R)-6-hydroxy-2-succinylcyclohexa-2,4-diene-1-carboxylate hydrolyase (2-succinylbenzoate-forming) (EC 4.2.1.113), encoded by bin8_SPAdes_re-assembly_contigs.fa_assembly.RAST.CDS.1067 and bin8_SPAdes_re-assembly_contigs.fa_assembly.RAST.CDS.1067_mRNA.
- ATP + CoA + Succinylbenzoate -> PPi + AMP + H+ + Succinylbenzoyl-CoA in the cytosol. O-Succinylbenzoate:CoA ligase (AMP-forming) (EC 6.2.1.26), no gene assigned.
- H+ + Succinylbenzoyl-CoA -> H2O + 1,4-Dihydroxy-2-naphthoyl-CoA in the cytosol. 4-(2-carboxyphenyl)-4-oxobutanoyl-CoA dehydratase (cyclizing) (EC 4.1.3.36), encoded by bin8_SPAdes_re-assembly_contigs.fa_assembly.RAST.CDS.1066 and bin8_SPAdes_re-assembly_contigs.fa_assembly.RAST.CDS.1066_mRNA.
- S-Adenosyl-L-methionine + 2-Octaprenyl-6-hydroxyphenol -> S-Adenosyl-homocysteine + H+ + 2-Octaprenyl-6-methoxyphenol in the cytosol. S-adenosyl-L-methionine:3-(all-trans-octaprenyl)benzene-1,2-diol 2-O-methyltransferase (EC 2.1.1.222), no gene assigned.

Genes: bin8_SPAdes_re-assembly_contigs.fa_assembly.RAST.CDS.1644_mRNA, bin8_SPAdes_re-assembly_contigs.fa_assembly.RAST.CDS.1268, bin8_SPAdes_re-assembly_contigs.fa_assembly.RAST.CDS.1323, bin8_SPAdes_re-assembly_contigs.fa_assembly.RAST.CDS.1323_mRNA, bin8_SPAdes_re-assembly_contigs.fa_assembly.RAST.CDS.1644, bin8_SPAdes_re-assembly_contigs.fa_assembly.RAST.CDS.651, bin8_SPAdes_re-assembly_contigs.fa_assembly.RAST.CDS.651_mRNA, bin8_SPAdes_re-assembly_contigs.fa_assembly.RAST.CDS.1065_mRNA, bin8_SPAdes_re-assembly_contigs.fa_assembly.RAST.CDS.1065, bin8_SPAdes_re-assembly_contigs.fa_assembly.RAST.CDS.1066, bin8_SPAdes_re-assembly_contigs.fa_assembly.RAST.CDS.1066_mRNA, bin8_SPAdes_re-assembly_contigs.fa_assembly.RAST.CDS.1067, bin8_SPAdes_re-assembly_contigs.fa_assembly.RAST.CDS.1067_mRNA